Lipoic acid metabolism in Sodalis glossinidius (strain morsitans)
Subsystem of Path2Models BMID000000141253, a genome-scale metabolic model of Sodalis glossinidius (strain morsitans). It holds 4 reactions and 2 genes.
The model assigns no subsystems; reactions are grouped by the KEGG pathway of their KEGG reaction, so a group may be only a fragment of its pathway. Arrows are two-way because the pipeline did not curate directions.

reaction | equation | compartment | EC | gene rule | PMID
protein N6-(octanoyl)lysine:sulfur sulfurtransferase | 2 5'-deoxyadenosine + 2 L-methionine zwitterion + a [lipoyl-carrier protein] N6-lipoyl-L-lysine <=> 2 S-adenosyl-L-methionine + Protein N6-(octanoyl)lysine + 2 a sulfur acceptor | intracellular | 2.8.1.8 | SG0792 | -
octanoyl-[acp]:protein N6-octanoyltransferase | apoprotein + octanoyl-[acyl-carrier protein] <=> Protein N6-(octanoyl)lysine + holo-[acyl-carrier protein] | intracellular | 2.3.1.181 | SG0793 | -
lipoyl-[acp]:protein N6-lipoyltransferase | holo-[acyl-carrier protein] + a [lipoyl-carrier protein] N6-lipoyl-L-lysine <=> Lipoyl-[acp] + apoprotein | intracellular | 2.3.1.181 | SG0793 | -
octanoyl-[acp]:sulfur sulfurtransferase | 2 5'-deoxyadenosine + 2 L-methionine zwitterion + Lipoyl-[acp] <=> 2 S-adenosyl-L-methionine + 2 a sulfur acceptor + octanoyl-[acyl-carrier protein] | intracellular | 2.8.1.8 | SG0792 | -